BT (cumbof/muODE): glycolysis I (from glucose 6-phosphate)
Organism: an organism or community that the file does not name
44 reactions and 19 genes.

1. 2-phospho-D-glycerate hydro-lyase (phosphoenolpyruvate-forming), EC 4.2.1.11
   2-Phospho-D-glycerate <=> H2O + Phosphoenolpyruvate  (cytosol)
   Genes: CP092641_1_2480

2. ATP:pyruvate 2-O-phosphotransferase, EC 2.7.1.40
   H+ + ADP + Phosphoenolpyruvate => Pyruvate + ATP  (cytosol)
   Genes: CP092641_1_704

3. ATP:pyruvate,water phosphotransferase, EC 2.7.9.2
   Pyruvate + H2O + ATP => 3 H+ + Phosphate + AMP + Phosphoenolpyruvate  (cytosol)

4. GTP:pyruvate 2-O-phosphotransferase, EC 2.7.1.40
   H+ + Phosphoenolpyruvate + GDP => Pyruvate + GTP  (cytosol)
   Genes: CP092641_1_704

5. CTP:pyruvate 2-O-phosphotransferase, EC 2.7.1.40
   H+ + Phosphoenolpyruvate + CDP => Pyruvate + CTP  (cytosol)
   Genes: CP092641_1_704

6. CTP:D-fructose-6-phosphate 1-phosphotransferase, EC 2.7.1.11
   CTP + D-fructose-6-phosphate => H+ + CDP + D-fructose-1,6-bisphosphate  (cytosol)
   Genes: CP092641_1_1239 or CP092641_1_3832 or CP092641_1_4811

7. D-Fructose-1,6-bisphosphate 1-phosphohydrolase, EC 3.1.3.11
   H2O + D-fructose-1,6-bisphosphate => Phosphate + D-fructose-6-phosphate  (cytosol)
   Genes: CP092641_1_3959

8. ATP:D-fructose-6-phosphate 1-phosphotransferase, EC 2.7.1.11
   ATP + D-fructose-6-phosphate => H+ + ADP + D-fructose-1,6-bisphosphate  (cytosol)
   Genes: CP092641_1_1239 or CP092641_1_3832 or CP092641_1_4811

9. D-fructose-1,6-bisphosphate D-glyceraldehyde-3-phosphate-lyase (glycerone-phosphate-forming), EC 4.1.2.13
   D-fructose-1,6-bisphosphate <=> Glycerone-phosphate + Glyceraldehyde3-phosphate  (cytosol)
   Genes: CP092641_1_3836 or CP092641_1_4397 or CP092641_1_4430

10. D-glyceraldehyde-3-phosphate aldose-ketose-isomerase, EC 5.3.1.1
   Glyceraldehyde3-phosphate <=> Glycerone-phosphate  (cytosol)
   Genes: CP092641_1_1824

11. Sedoheptulose 1,7-bisphosphate D-glyceraldehyde-3-phosphate-lyase, EC 4.1.2.13
   Sedoheptulose 1,7-bisphosphate <=> Glycerone-phosphate + D-Erythrose4-phosphate  (cytosol)
   Genes: CP092641_1_3836 or CP092641_1_4397 or CP092641_1_4430

12. D-Fructose 1-phosphate D-glyceraldehyde-3-phosphate-lyase, EC 4.1.2.13
   D-fructose-1-phosphate <=> Glycerone-phosphate + D-Glyceraldehyde  (cytosol)
   Genes: CP092641_1_3836 or CP092641_1_4397 or CP092641_1_4430

13. beta-D-fructose-1,6-bisphosphate D-glyceraldehyde-3-phosphate-lyase (glycerone-phosphate-forming), EC 4.1.2.13
   1,6-di-O-phosphonato-beta-D-fructofuranose <=> Glycerone-phosphate + Glyceraldehyde3-phosphate  (cytosol)
   Genes: CP092641_1_3836 or CP092641_1_4397 or CP092641_1_4430

14. D-Glyceraldehyde-3-phosphate:NAD+ oxidoreductase(phosphorylating), EC 1.2.1.12
   Phosphate + NAD + Glyceraldehyde3-phosphate <=> H+ + NADH + 1,3-Bisphospho-D-glycerate  (cytosol)
   Genes: CP092641_1_2168

15. ATP:3-phospho-D-glycerate 1-phosphotransferase, EC 2.7.2.3
   ATP + 3-Phosphoglycerate <=> ADP + 1,3-Bisphospho-D-glycerate  (cytosol)
   Genes: CP092641_1_4410

16. 3-phospho-D-glycerate 1,2-phosphomutase, EC 5.4.2.11
   H+ + 1,3-Bisphospho-D-glycerate => DPG  (cytosol)
   Genes: CP092641_1_3835 or CP092641_1_4398

17. 2,3-bisphospho-D-glycerate 2-phosphohydrolase, EC 5.4.2.11
   H2O + DPG => 2 H+ + Phosphate + 3-Phosphoglycerate  (cytosol)
   Genes: CP092641_1_3835 or CP092641_1_4398

18. 2-Phospho-D-glycerate 2,3-phosphomutase, EC 5.4.2.12
   2-Phospho-D-glycerate <=> 3-Phosphoglycerate  (cytosol)
   Genes: CP092641_1_1303 or CP092641_1_261 or CP092641_1_3835 or CP092641_1_4398

19. UTP:D-fructose-6-phosphate 1-phosphotransferase, EC 2.7.1.11
   UTP + D-fructose-6-phosphate => H+ + UDP + D-fructose-1,6-bisphosphate  (cytosol)
   Genes: CP092641_1_1239 or CP092641_1_3832 or CP092641_1_4811

20. ITP:D-fructose-6-phosphate 1-phosphotransferase, EC 2.7.1.11
   ITP + D-fructose-6-phosphate => H+ + IDP + D-fructose-1,6-bisphosphate  (cytosol)
   Genes: CP092641_1_1239 or CP092641_1_3832 or CP092641_1_4811

21. ITP:pyruvate 2-O-phosphotransferase, EC 2.7.1.40
   H+ + Phosphoenolpyruvate + IDP => Pyruvate + ITP  (cytosol)
   Genes: CP092641_1_704

22. ITP:Sedoheptulose 7-phosphate 1-phosphotransferase, EC 2.7.1.11
   ITP + Sedoheptulose7-phosphate => H+ + IDP + Sedoheptulose 1,7-bisphosphate  (cytosol)
   Genes: CP092641_1_1239 or CP092641_1_3832 or CP092641_1_4811

23. ITP:D-Tagatose 6-phosphate 1-phosphotransferase, EC 2.7.1.11
   ITP + D-Tagatose 6-phosphate => H+ + IDP + D-Tagatose 1,6-biphosphate  (cytosol)
   Genes: CP092641_1_1239 or CP092641_1_3832 or CP092641_1_4811

24. ITP:D-fructose-6-phosphate 1-phosphotransferase, EC 2.7.1.11
   ITP + 6-O-phosphonato-beta-D-fructofuranose => H+ + IDP + 1,6-di-O-phosphonato-beta-D-fructofuranose  (cytosol)
   Genes: CP092641_1_1239 or CP092641_1_3832 or CP092641_1_4811

25. beta-D-Fructose 1,6-bisphosphate 1-phosphohydrolase, EC 3.1.3.11
   H2O + 1,6-di-O-phosphonato-beta-D-fructofuranose => Phosphate + 6-O-phosphonato-beta-D-fructofuranose  (cytosol)
   Genes: CP092641_1_3959

26. CTP:D-fructose-6-phosphate 1-phosphotransferase, EC 2.7.1.11
   CTP + 6-O-phosphonato-beta-D-fructofuranose => H+ + CDP + 1,6-di-O-phosphonato-beta-D-fructofuranose  (cytosol)
   Genes: CP092641_1_1239 or CP092641_1_3832 or CP092641_1_4811

27. Fructose-bisphosphatase, EC 3.1.3.11
   H2O + 1,6-di-O-phosphonato-beta-D-fructofuranose => Phosphate + D-fructose-6-phosphate  (cytosol)
   Genes: CP092641_1_3959

28. D-glucose-6-phosphate aldose-ketose-isomerase, EC 5.3.1.9
   D-glucose-6-phosphate <=> D-fructose-6-phosphate  (cytosol)
   Genes: CP092641_1_1111 or CP092641_1_2006 or CP092641_1_4873

29. beta-D-Glucose 6-phosphate ketol-isomerase, EC 5.3.1.9
   beta-D-Glucose 6-phosphate <=> D-fructose-6-phosphate  (cytosol)
   Genes: CP092641_1_1111 or CP092641_1_2006 or CP092641_1_4873

30. UTP:D-fructose-6-phosphate 1-phosphotransferase, EC 2.7.1.11
   UTP + 6-O-phosphonato-beta-D-fructofuranose => H+ + UDP + 1,6-di-O-phosphonato-beta-D-fructofuranose  (cytosol)
   Genes: CP092641_1_1239 or CP092641_1_3832 or CP092641_1_4811

31. alpha-D-Glucose 6-phosphate ketol-isomerase, EC 5.3.1.9
   6-O-phosphonato-alpha-D-glucopyranose <=> 6-O-phosphonato-beta-D-fructofuranose  (cytosol)
   Genes: CP092641_1_1111 or CP092641_1_2006 or CP092641_1_4873

32. ATP:D-fructose-6-phosphate 1-phosphotransferase, EC 2.7.1.11
   ATP + 6-O-phosphonato-beta-D-fructofuranose => H+ + ADP + 1,6-di-O-phosphonato-beta-D-fructofuranose  (cytosol)
   Genes: CP092641_1_1239 or CP092641_1_3832 or CP092641_1_4811

33. CTP:Sedoheptulose 7-phosphate 1-phosphotransferase, EC 2.7.1.11
   CTP + Sedoheptulose7-phosphate => H+ + CDP + Sedoheptulose 1,7-bisphosphate  (cytosol)
   Genes: CP092641_1_1239 or CP092641_1_3832 or CP092641_1_4811

34. CTP:D-Tagatose 6-phosphate 1-phosphotransferase, EC 2.7.1.11
   CTP + D-Tagatose 6-phosphate => H+ + CDP + D-Tagatose 1,6-biphosphate  (cytosol)
   Genes: CP092641_1_1239 or CP092641_1_3832 or CP092641_1_4811

35. UTP:pyruvate 2-O-phosphotransferase, EC 2.7.1.40
   H+ + UDP + Phosphoenolpyruvate => Pyruvate + UTP  (cytosol)
   Genes: CP092641_1_704

36. UTP:Sedoheptulose 7-phosphate 1-phosphotransferase, EC 2.7.1.11
   UTP + Sedoheptulose7-phosphate => H+ + UDP + Sedoheptulose 1,7-bisphosphate  (cytosol)
   Genes: CP092641_1_1239 or CP092641_1_3832 or CP092641_1_4811

37. UTP:D-Tagatose 6-phosphate 1-phosphotransferase, EC 2.7.1.11
   UTP + D-Tagatose 6-phosphate => H+ + UDP + D-Tagatose 1,6-biphosphate  (cytosol)
   Genes: CP092641_1_1239 or CP092641_1_3832 or CP092641_1_4811

38. dATP:pyruvate 2-O-phosphotransferase, EC 2.7.1.40
   H+ + Phosphoenolpyruvate + dADP => Pyruvate + dATP  (cytosol)
   Genes: CP092641_1_704

39. dGTP:pyruvate 2-O-phosphotransferase, EC 2.7.1.40
   H+ + Phosphoenolpyruvate + dGDP => Pyruvate + dGTP  (cytosol)
   Genes: CP092641_1_704

40. NTP:pyruvate O2-phosphotransferase, EC 2.7.1.40
   H+ + Phosphoenolpyruvate + NDP => Pyruvate + NTP  (cytosol)
   Genes: CP092641_1_704

41. ATP:Sedoheptulose 7-phosphate 1-phosphotransferase, EC 2.7.1.11
   ATP + Sedoheptulose7-phosphate => H+ + ADP + Sedoheptulose 1,7-bisphosphate  (cytosol)
   Genes: CP092641_1_1239 or CP092641_1_3832 or CP092641_1_4811

42. alpha-D-Glucose 6-phosphate ketol-isomerase, EC 5.3.1.9
   D-glucose-6-phosphate <=> beta-D-Glucose 6-phosphate  (cytosol)
   Genes: CP092641_1_1111 or CP092641_1_2006 or CP092641_1_4873

43. ATP:D-tagatose-6-phosphate 1-phosphotransferase, EC 2.7.1.11
   ATP + D-Tagatose 6-phosphate => H+ + ADP + D-Tagatose 1,6-biphosphate  (cytosol)
   Genes: CP092641_1_1239 or CP092641_1_3832 or CP092641_1_4811

44. 3-Phospho-D-erythronate hydro-lyase, EC 4.2.1.11
   3-Phospho-D-erythronate <=> H2O + Phosphoenol-4-deoxy-3-tetrulosonate  (cytosol)
   Genes: CP092641_1_2480